Glycine, serine and threonine metabolism in Campylobacter jejuni subsp. jejuni 00-2544
Subsystem of 1383068.3 (emmamglass/Bacterial_Pathogens_GENRE_Database), a genome-scale metabolic model of Campylobacter jejuni subsp. jejuni 00-2544. It holds 16 reactions and 18 genes.
The model file names no subsystems; reactions are grouped by the subsystem or pathway that their identifiers have in BiGG, VMH, KEGG or MetaCyc, so a group may be only a fragment of its pathway.
Identifiers like cje:Cj0373 are KEGG genes, often of other species, which seem to stand in for this genome's matching genes.

1. D-Glycerate Dehydrogenase (rxn27943_c), EC 1.1.1.26, 1.1.1.29, 1.1.1.81
   Glycerate + NAD <=> Hydroxypyruvate + NADH + H+  (cytosol)
   Genes: cje:Cj0373

2. Aspartate Kinase (rxn27724_c), EC 2.7.2.4
   ATP + L-Aspartate <=> ADP + 4-Phospho-L-aspartate  (cytosol)
   Genes: cjp:A911_02840

3. Aspartate-Semialdehyde Dehydrogenase (rxn33374_c), EC 1.2.1.11
   4-Phospho-L-aspartate + NADPH + H+ <=> L-Aspartate4-semialdehyde + NADP + Phosphate  (cytosol)
   Genes: kci:CKCE_0405 or cjej:N564_00990

4. Homoserine Dehydrogenase (rxn27933_c), EC 1.1.1.3
   NAD + L-Homoserine <=> NADH + H+ + L-Aspartate4-semialdehyde  (cytosol)
   Genes: cje:Cj0149c

5. Homoserine Dehydrogenase (rxn27932_c), EC 1.1.1.3
   NADP + L-Homoserine <=> NADPH + H+ + L-Aspartate4-semialdehyde  (cytosol)
   Genes: cje:Cj0149c

6. 3Php Transaminase (rxn20630_c), EC 2.6.1.52
   phosphoserine + 2-Oxoglutarate <=> 3-Phosphonooxypyruvate + L-Glutamate  (cytosol)
   Genes: cje:Cj0326

7. Phosphoglycerate Dehydrogenase (rxn31801_c), EC 1.1.1.95
   NAD + 3-Phosphoglycerate <=> NADH + H+ + 3-Phosphonooxypyruvate  (cytosol)
   Genes: cje:Cj0891c

8. L-O-Phosphoserine phosphohydrolase (rxn30983_c), EC 3.1.3.3
   H2O + phosphoserine => Phosphate + L-Serine  (cytosol)
   Genes: cjej:N564_00266

9. L-Serine Ammonia-Lyase (rxn32961_c), EC 4.2.1.13, 4.3.1.17, 4.3.1.19
   L-Serine => NH3 + Pyruvate  (cytosol)
   Genes: cje:Cj1624c or cha:CHAB381_1373 or cje:Cj0828c

10. Tryptophan Synthase (rxn33994_c), EC 4.2.1.20
   L-Serine + Indoleglycerol phosphate <=> H2O + L-Tryptophan + Glyceraldehyde3-phosphate  (cytosol)
   Genes: cje:Cj0349 or cje:Cj0348

11. 5,10-Methylenetetrahydrofolate:glycine hydroxymethyltransferase (rxn38130_c), EC 2.1.2.1
   L-Serine + Tetrahydrofolate <=> H2O + Glycine + 5-10-Methylenetetrahydrofolate  (cytosol)
   Genes: cje:Cj0402

12. Cdp-Diacylglycerol:L-Serine 3-Phosphatidyltransferase (rxn06044_c), EC 2.7.8.8
   L-Serine + CDP-diacylglycerol <=> CMP + H+ + ps_BS  (cytosol)
   Genes: cje:Cj1114c

13. ATP:L-homoserine O-phosphotransferase (rxn38153_c), EC 2.7.1.39
   L-Homoserine + ATP => ADP + H+ + O-Phospho-L-homoserine  (cytosol)
   Genes: cjj:CJJ81176_0169

14. O-Phospho-L-homoserine phospho-lyase (adding water) (rxn31088_c), EC 4.2.3.1, 4.2.99.2
   O-Phospho-L-homoserine + H2O => L-Threonine + Phosphate  (cytosol)
   Genes: cje:Cj0812

15. L-serine dehydratase (rxn30143_c), EC 4.3.1.19
   L-Threonine => NH3 + 2-Oxobutyrate  (cytosol)
   Genes: cha:CHAB381_1373 or cje:Cj0828c

16. Creatine amidinohydrolase (rxn01142_c), EC 3.5.3.3
   Creatine + H2O => Urea + Sarcosine  (cytosol)
   Genes: tpro:Ga0080559_TMP2015

Genes: kci:CKCE_0405, cjej:N564_00990, cje:Cj0373, cje:Cj1624c, cha:CHAB381_1373, cje:Cj0828c, cje:Cj0812, cjp:A911_02840, cje:Cj0349, cje:Cj0348, cje:Cj0326, cje:Cj0402, cje:Cj1114c, cjej:N564_00266, cjj:CJJ81176_0169, tpro:Ga0080559_TMP2015, cje:Cj0891c, cje:Cj0149c